One subsystem of KBase model GCF_000829395.1, a genome-scale metabolic model of Paucilactobacillus hokkaidonensis JCM 18461: 9 reactions and 11 genes.
The model file names no subsystems; reactions are grouped by the subsystem or pathway that their identifiers have in BiGG, VMH, KEGG or MetaCyc, so a group may be only a fragment of its pathway.

1. (R)-Lactate:ferricytochrome-c 2-oxidoreductase, EC 1.1.2.4
   2 Cytochrome c3+ + D-Lactate ⇌ Pyruvate + 2 H+ + 2 Cytochrome c2+  (cytosol)
   Genes: LOOC260_RS05860 and LOOC260_RS09255

2. Pyruvate:oxygen 2-oxidoreductase (phosphorylating), EC 1.2.3.3
   O2 + Phosphate + Pyruvate + H+ → CO2 + H2O2 + Acetylphosphate  (cytosol)
   Genes: LOOC260_RS00090

3. Acetyl phosphate phosphohydrolase, EC 3.6.1.7
   H2O + Acetylphosphate → Phosphate + Acetate + H+  (cytosol)
   Genes: LOOC260_RS04445

4. (R)-Lactate:NAD+ oxidoreductase, EC 1.1.1.28
   NAD + D-Lactate ⇌ NADH + Pyruvate + H+  (cytosol)
   Genes: LOOC260_RS05860 and LOOC260_RS09255

5. (S)-Lactate:ferricytochrome-c 2-oxidoreductase, EC 1.1.2.3
   2 Cytochrome c3+ + L-Lactate ⇌ Pyruvate + 2 H+ + 2 Cytochrome c2+  (cytosol)
   Genes: LOOC260_RS08145 and LOOC260_RS07665 and LOOC260_RS07660 and LOOC260_RS01950

6. (S)-lactaldehyde:NAD+ oxidoreductase, EC 1.2.1.-, 1.2.1.21, 1.2.1.22
   H2O + NAD + L-Lactaldehyde ⇌ NADH + 2 H+ + L-Lactate  (cytosol)
   Genes: LOOC260_RS03035

7. (S)-malate:NAD+ oxidoreductase (decarboxylating), EC 1.1.1.38, 1.1.1.39
   NAD + L-Malate → NADH + CO2 + Pyruvate  (cytosol)
   Genes: LOOC260_RS00450

8. (R)-S-Lactoylglutathione methylglyoxal-lyase (isomerizing), EC 4.4.1.5
   (R)-S-Lactoylglutathione ⇌ GSH + 2-Oxopropanal  (cytosol)
   Genes: LOOC260_RS06190

9. phosphate:oxaloacetate carboxy-lyase (adding phosphate;phosphoenolpyruvate-forming), EC 4.1.1.31
   H2O + CO2 + Phosphoenolpyruvate → Phosphate + Oxaloacetate + H+  (cytosol)

Genes: LOOC260_RS00090, LOOC260_RS05860, LOOC260_RS09255, LOOC260_RS08145, LOOC260_RS07665, LOOC260_RS07660, LOOC260_RS01950, LOOC260_RS03035, LOOC260_RS00450, LOOC260_RS04445, LOOC260_RS06190

Subsystem: Pyruvate metabolism